filtered-Reactions.tbl (DriesClose/Validation-PaRMMoSaHN): gondoate biosynthesis (anaerobic)
Organism: an organism or community that the file does not name
32 reactions and 3 genes.

1. Butyryl-[acyl-carrier protein]:malonyl-CoA C-acyltransferase(decarboxylating, oxoacyl- and enoyl-reducing), EC 1.3.1.9
   H+ + NADH + But-2-enoyl-[acyl-carrier protein] → NAD + Butyryl-ACP  (cytosol)
   Genes: OCPOBL_12825

2. butyryl-[acyl-carrier protein]:malonyl-[acyl-carrier-protein] C-acyltransferase (decarboxylating), EC 2.3.1.179, 2.3.1.41
   H+ + Butyryl-ACP + Malonyl-acyl-carrierprotein- → CO2 + ACP + 3-Oxohexanoyl-[acp]  (cytosol)
   Genes: OCPOBL_03330 or OCPOBL_12785

3. Tetradecanoyl-[acyl-carrier protein]:malonyl-CoA C-acyltransferase(decarboxylating, oxoacyl- and enoyl-reducing), EC 1.3.1.9
   H+ + NADH + (2E)-Tetradecenoyl-[acp] → NAD + Myristoyl-ACP  (cytosol)
   Genes: OCPOBL_12825

4. Tetradecanoyl-[acyl-carrier protein]:malonyl-[acyl-carrier-protein] C-acyltransferase (decarboxylating), EC 2.3.1.179, 2.3.1.41
   H+ + Myristoyl-ACP + Malonyl-acyl-carrierprotein- → CO2 + ACP + 3-oxohexadecanoyl-acp  (cytosol)
   Genes: OCPOBL_03330 or OCPOBL_12785

5. Dodecanoyl-[acyl-carrier protein]:malonyl-CoA C-acyltransferase(decarboxylating, oxoacyl- and enoyl-reducing), EC 1.3.1.9
   H+ + NADH + (2E)-Dodecenoyl-[acp] → NAD + Dodecanoyl-ACP  (cytosol)
   Genes: OCPOBL_12825

6. dodecanoyl-[acyl-carrier-protein]:malonyl-[acyl-carrier-protein] C-acyltransferase (decarboxylating), EC 2.3.1.179, 2.3.1.41
   H+ + Dodecanoyl-ACP + Malonyl-acyl-carrierprotein- → CO2 + ACP + 3-oxotetradecanoyl-acp  (cytosol)
   Genes: OCPOBL_03330 or OCPOBL_12785

7. Octanoyl-[acyl-carrier protein]:malonyl-CoA C-acyltransferase(decarboxylating, oxoacyl- and enoyl-reducing), EC 1.3.1.9
   H+ + NADH + (2E)-Octenoyl-[acp] → NAD + Octanoyl-ACP  (cytosol)
   Genes: OCPOBL_12825

8. Octanoyl-[acyl-carrier protein]:malonyl-[acyl-carrier-protein] C-acyltransferase (decarboxylating), EC 2.3.1.179, 2.3.1.41
   H+ + Octanoyl-ACP + Malonyl-acyl-carrierprotein- → CO2 + 3-oxodecanoyl-acp + ACP  (cytosol)
   Genes: OCPOBL_03330 or OCPOBL_12785

9. Hexanoyl-[acyl-carrier protein]:malonyl-CoA C-acyltransferase(decarboxylating, oxoacyl- and enoyl-reducing), EC 1.3.1.9
   H+ + NADH + (2E)-Hexenoyl-[acp] → NAD + Hexanoyl-ACP  (cytosol)
   Genes: OCPOBL_12825

10. hexanoyl-[acyl-carrier protein]:malonyl-[acyl-carrier-protein] C-acyltransferase (decarboxylating), EC 2.3.1.179, 2.3.1.41
   H+ + Hexanoyl-ACP + Malonyl-acyl-carrierprotein- → CO2 + ACP + 3-oxooctanoyl-acp  (cytosol)
   Genes: OCPOBL_03330 or OCPOBL_12785

11. Decanoyl-[acyl-carrier protein]:malonyl-CoA C-acyltransferase(decarboxylating, oxoacyl- and enoyl-reducing), EC 1.3.1.9
   H+ + NADH + (2E)-Decenoyl-[acp] → NAD + Decanoyl-ACP  (cytosol)
   Genes: OCPOBL_12825

12. Decanoyl-[acyl-carrier protein]:malonyl-[acyl-carrier-protein] C-acyltransferase (decarboxylating), EC 2.3.1.179, 2.3.1.41
   H+ + Decanoyl-ACP + Malonyl-acyl-carrierprotein- → CO2 + ACP + 3-oxododecanoyl-acp  (cytosol)
   Genes: OCPOBL_03330 or OCPOBL_12785

13. Hexadecanoyl-[acyl-carrier protein]:malonyl-CoA C-acyltransferase(decarboxylating, oxoacyl- and enoyl-reducing), EC 1.3.1.9
   H+ + NADH + (2E)-Hexadecenoyl-[acp] → NAD + hexadecanoyl-acp  (cytosol)
   Genes: OCPOBL_12825

14. acyl-[acyl-carrier-protein]:NAD+ oxidoreductase, EC 1.3.1.9
   H+ + NADH + trans-2,3-Dehydroacyl-[acyl-carrier protein] → NAD + Acyl-[acyl-carrier protein]  (cytosol)
   Genes: OCPOBL_12825

15. rxn07579, EC 1.3.1.9
   H+ + NADH + (2E)-Octadecenoyl-[acp] → NAD + Stearoyl-[acyl-carrier protein]  (cytosol)
   Genes: OCPOBL_12825

16. 3-oxoacyl-[acyl-carrier-protein] synthase (n-C12:1), EC 2.3.1.179, 2.3.1.41
   H+ + Malonyl-acyl-carrierprotein- + cis-dec-3-enoyl-[acyl-carrier protein] → CO2 + ACP + 3-oxo-cis-dodec-5-enoyl-[acyl-carrier protein]  (cytosol)
   Genes: OCPOBL_03330

17. enoyl-[acyl-carrier-protein] reductase (NADH) (n-C12:1), EC 1.3.1.9
   H+ + NADH + trans-3-cis-5-dodecenoyl-[acyl-carrier protein] ⇌ NAD + cis-dodec-5-enoyl-[acyl-carrier protein]  (cytosol)
   Genes: OCPOBL_12825

18. 3-oxoacyl-[acyl-carrier-protein] synthase (n-C14:1), EC 2.3.1.179, 2.3.1.41
   H+ + Malonyl-acyl-carrierprotein- + cis-dodec-5-enoyl-[acyl-carrier protein] → CO2 + ACP + 3-oxo-cis-myristol-7-eoyl-[acyl-carrier protein]  (cytosol)
   Genes: OCPOBL_03330

19. enoyl-[acyl-carrier-protein] reductase (NADH) (n-C14:1), EC 1.3.1.9
   H+ + NADH + trans-3-cis-7-myristoleoyl-[acyl-carrier protein] ⇌ NAD + Tetradecenoyl-ACP  (cytosol)
   Genes: OCPOBL_12825

20. 3-oxoacyl-[acyl-carrier-protein] synthase (n-C16:1), EC 2.3.1.179, 2.3.1.41
   H+ + Malonyl-acyl-carrierprotein- + Tetradecenoyl-ACP → CO2 + ACP + 3-oxo-cis-palm-9-eoyl-[acyl-carrier protein]  (cytosol)
   Genes: OCPOBL_03330

21. trans hexadecenoyl-[acp] reductase, EC 1.3.1.9
   H+ + NADH + (2E)-Hexadecenoyl-[acp] → NAD + Palmitoyl-ACP  (cytosol)
   Genes: OCPOBL_12825

22. 3-oxoacyl-[acyl-carrier-protein] synthase (n-C18:0), EC 2.3.1.179, 2.3.1.41
   H+ + Malonyl-acyl-carrierprotein- + Palmitoyl-ACP → CO2 + ACP + 3-Oxooctadecanoyl-[acyl-carrier protein]  (cytosol)
   Genes: OCPOBL_03330

23. enoyl-[acyl-carrier-protein] reductase (NADH) (n-C16:1), EC 1.3.1.9
   H+ + NADH + trans-3-cis-9-palmitoleoyl-[acyl-carrier protein] ⇌ NAD + Hexadecenoyl-ACP  (cytosol)
   Genes: OCPOBL_12825

24. 3-oxoacyl-[acyl-carrier-protein] synthase (n-C18:1), EC 2.3.1.179, 2.3.1.41
   H+ + Malonyl-acyl-carrierprotein- + Hexadecenoyl-ACP → CO2 + ACP + 3-oxo-cis-vacc-11-enoyl-[acyl-carrier protein]  (cytosol)
   Genes: OCPOBL_03330

25. enoyl-[acyl-carrier-protein] reductase (NADH) (n-C18:1), EC 1.3.1.9
   H+ + NADH + trans-3-cis-11-vacceoyl-[acyl-carrier protein] ⇌ NAD + Octadecenoyl-ACP  (cytosol)
   Genes: OCPOBL_12825

26. b-ketoacyl synthetase (Iso-C14:0), EC 2.3.1.179, 2.3.1.41
   12 H+ + 8 NADPH + 4 Malonyl-acyl-carrierprotein- + Iso-C6:0 ACP → 4 CO2 + 4 H2O + 8 NADP + 4 ACP + Iso-C14:0 ACP  (cytosol)
   Genes: OCPOBL_03330

27. b-ketoacyl synthetase (Iso-C15:0), EC 2.3.1.179, 2.3.1.41
   12 H+ + 8 NADPH + 4 Malonyl-acyl-carrierprotein- + Iso-C7:0 ACP → 4 CO2 + 4 H2O + 8 NADP + 4 ACP + iso-C15:0 ACP  (cytosol)
   Genes: OCPOBL_03330

28. b-ketoacyl synthetase (C15:0), EC 2.3.1.179, 2.3.1.41
   15 H+ + 10 NADPH + 5 Malonyl-acyl-carrierprotein- + Fatty Acid (n-C5:0 ACP) → 5 CO2 + 5 H2O + 10 NADP + 5 ACP + pentadecanoyl-ACP (n-C15:0ACP)  (cytosol)
   Genes: OCPOBL_03330

29. b-ketoacyl synthetase (Iso-C16:0), EC 2.3.1.179, 2.3.1.41
   15 H+ + 10 NADPH + 5 Malonyl-acyl-carrierprotein- + Iso-C6:0 ACP → 5 CO2 + 5 H2O + 10 NADP + 5 ACP + Iso-C16:0 ACP  (cytosol)
   Genes: OCPOBL_03330

30. b-ketoacyl synthetase (C17:0), EC 2.3.1.179, 2.3.1.41
   18 H+ + 12 NADPH + 6 Malonyl-acyl-carrierprotein- + Fatty Acid (n-C5:0 ACP) → 6 CO2 + 6 H2O + 12 NADP + 6 ACP + heptadecanoyl-ACP (n-C17:0ACP)  (cytosol)
   Genes: OCPOBL_03330

31. MALONYL-ACPDECARBOX-RXN, EC 2.3.1.179, 2.3.1.41
   H+ + Malonyl-acyl-carrierprotein- → CO2 + Acetyl-ACP  (cytosol)
   Genes: OCPOBL_03330

32. Acyl-[acyl-carrier-protein]:malonyl-[acyl-carrier-protein] C-acyltransferase (decarboxylating), EC 2.3.1.179, 2.3.1.41
   H+ + Malonyl-acyl-carrierprotein- + Acetyl-ACP → CO2 + ACP + Acetoacetyl-ACP  (cytosol)
   Genes: OCPOBL_03330 or OCPOBL_12785

Genes: OCPOBL_12825, OCPOBL_03330, OCPOBL_12785